ARA (lmarmiesse/TIMViz): dolichyl-diphosphooligosaccharide biosynthesis
Organism: Arabidopsis thaliana
15 reactions and 25 genes.

- a (mannosyl)9-(N-acetylglucosaminyl)2-diphosphodolichol + a dolichyl β-D-glucosyl phosphate => H+ + a glucosyl-(mannosyl)9-(N-acetylglucosaminyl)2-diphosphodolichol + a dolichyl phosphate in the cytosol. RXN-5470 (EC 2.4.1.267), encoded by AT5G38460 or GQT-136.
- a glucosyl-(mannosyl)9-(N-acetylglucosaminyl)2-diphosphodolichol + a dolichyl β-D-glucosyl phosphate => H+ + a (glucosyl)2(mannosyl)9-(N-acetylglucosaminyl)2-diphosphodolichol + a dolichyl phosphate in the cytosol. RXN-5471 (EC 2.4.1.265), encoded by AT2G44660.
- a (glucosyl)2(mannosyl)9-(N-acetylglucosaminyl)2-diphosphodolichol + a dolichyl β-D-glucosyl phosphate => H+ + dolichyl diphosphooligosaccharide + a dolichyl phosphate in the cytosol. RXN-5472 (EC 2.4.1.256), encoded by GQT-1436.
- a dolichyl phosphate + GDP-α-D-mannose => GDP + a dolichyl β-D-mannosyl phosphate in the cytosol. 2.4.1.83-RXN, encoded by DPMS3 [AT1G48140] or DPMS2 [AT1G74340] or DPMS1 [AT1G20575] or DPMS1 [AT1G20575].
- a (mannosyl)6-(N-acetylglucosaminyl)2-diphosphodolichol + a dolichyl β-D-mannosyl phosphate => H+ + a (mannosyl)7-(N-acetylglucosaminyl)2-diphosphodolichol + a dolichyl phosphate in the cytosol. RXN-5467 (EC 2.4.1.259), encoded by GQT-2226 or GQT-2225 or GQT-2224 or GQT-2223 or ALG3 [AT2G47760] or GQT-102 or GQT-101 or EBS3 [AT1G16900].
- a (mannosyl)7-(N-acetylglucosaminyl)2-diphosphodolichol + a dolichyl β-D-mannosyl phosphate => H+ + a (mannosyl)8-(N-acetylglucosaminyl)2-diphosphodolichol + a dolichyl phosphate in the cytosol. RXN-5468 (EC 2.4.1.260), no gene assigned.
- a (mannosyl)8-(N-acetylglucosaminyl)2-diphosphodolichol + a dolichyl β-D-mannosyl phosphate => a (mannosyl)9-(N-acetylglucosaminyl)2-diphosphodolichol + H+ + a dolichyl phosphate in the cytosol. RXN-5469 (EC 2.4.1.261), encoded by GQT-2226 or GQT-2225 or GQT-2224 or GQT-2223 or ALG3 [AT2G47760] or GQT-102 or GQT-101 or EBS3 [AT1G16900].
- a dolichyl phosphate + UDP-N-acetyl-α-D-glucosamine => an N-acetylglucosaminyl-diphosphodolichol + uridine-5'-phosphate in the cytosol. 2.7.8.15-RXN, encoded by AT3G57220 or GPT [AT2G41490].
- an N-acetylglucosaminyl-diphosphodolichol + UDP-N-acetyl-α-D-glucosamine => H+ + UDP + an (N-acetylglucosaminyl)2-diphosphodolichol in the cytosol. 2.4.1.141-RXN, encoded by AT4G16710 or GQT-586.
- an (N-acetylglucosaminyl)2-diphosphodolichol + GDP-α-D-mannose => H+ + GDP + a mannosyl-(N-acetylglucosaminyl)2-diphosphodolichol in the cytosol. 2.4.1.142-RXN, encoded by AT1G16570 or GQT-1703.
- GDP-α-D-mannose + a mannosyl-(N-acetylglucosaminyl)2-diphosphodolichol => H+ + GDP + a (mannosyl)2-(N-acetylglucosaminyl)2-diphosphodolichol in the cytosol. RXN-5462 (EC 2.4.1.132), encoded by AT1G78800.
- a (mannosyl)2-(N-acetylglucosaminyl)2-diphosphodolichol + GDP-α-D-mannose => H+ + GDP + a (mannosyl)3-(N-acetylglucosaminyl)2-diphosphodolichol in the cytosol. RXN-5463 (EC 2.4.1.257), encoded by AT1G78800.
- a (mannosyl)3-(N-acetylglucosaminyl)2-diphosphodolichol + 2 GDP-α-D-mannose => 2 H+ + 2 GDP + a (mannosyl)5-(N-acetylglucosaminyl)2-diphosphodolichol in the cytosol. RXN-5464 (EC 2.4.1.131), encoded by LEW3 [AT2G40190].
- a (mannosyl)5-(N-acetylglucosaminyl)2-diphosphodolichol + a dolichyl β-D-mannosyl phosphate => H+ + a (mannosyl)6-(N-acetylglucosaminyl)2-diphosphodolichol + a dolichyl phosphate in the cytosol. RXN-5466 (EC 2.4.1.258), encoded by ALG3 [AT2G47760] or GQT-2226 or GQT-2225 or GQT-2224 or GQT-2223 or GQT-102 or GQT-101.
- a dolichyl phosphate + UDP-D-glucose => UDP + a dolichyl β-D-glucosyl phosphate in the cytosol. 2.4.1.117-RXN, encoded by AT2G39630 or GQT-756.

Genes: AT5G38460, GQT-136, GQT-1436, AT2G44660, AT1G16570, GQT-1703, DPMS3, DPMS2, DPMS1, GQT-2226, GQT-2225, GQT-2224, GQT-2223, ALG3, GQT-102, GQT-101, EBS3, AT1G78800, LEW3, AT3G57220, GPT, AT4G16710, GQT-586, AT2G39630, GQT-756